One subsystem of Rectum.out.p_ctg.gfa.seq.fa.len.linear.fa.bin.313 (ParkinsonLab/ChickenGIT_modeling), a genome-scale metabolic model of an organism or community that the file does not name: 6 reactions and 3 genes.

1. Acetaldehyde:NAD+ oxidoreductase, EC 1.2.1.3, 1.1.1.70
   H2O + NAD + Acetaldehyde => 2 H+ + Acetate + NADH  (cytosol)
   Genes: Rectum_out_p_ctg_gfa_seq_fa_len_linear_f_911802_910516

2. 3-aminopropanal:NAD+ oxidoreductase, EC 1.2.1.3, 1.1.1.70
   2 H+ + NADH + beta-Alanine <=> H2O + NAD + 3-Aminopropanal  (cytosol)
   Genes: Rectum_out_p_ctg_gfa_seq_fa_len_linear_f_911802_910516

3. Glycerol:NAD+ oxidoreductase, EC 1.1.1.21, 1.1.1.139
   NAD + Glycerol <=> H+ + NADH + D-Glyceraldehyde  (cytosol)
   Genes: Rectum_out_p_ctg_gfa_seq_fa_len_linear_f_1637732_1636659 or Rectum_out_p_ctg_gfa_seq_fa_len_linear_f_748778_749932

4. 3,4-Dihydroxyphenylacetaldehyde:NAD+ oxidoreductase, EC 1.2.1.3, 1.1.1.70
   H2O + NAD + Protocatechuatealdehyde <=> 2 H+ + NADH + Homoprotocatechuate  (cytosol)
   Genes: Rectum_out_p_ctg_gfa_seq_fa_len_linear_f_911802_910516

5. 3,4-Dihydroxymandelaldehyde:NAD+ oxidoreductase, EC 1.2.1.3, 1.1.1.70
   H2O + NAD + 3,4-Dihydroxymandelaldehyde <=> 2 H+ + NADH + Dihydroxymandelic acid  (cytosol)
   Genes: Rectum_out_p_ctg_gfa_seq_fa_len_linear_f_911802_910516

6. 3-Methoxy-4-hydroxyphenylglycolaldehyde:NAD+ oxidoreductase, EC 1.2.1.3, 1.1.1.70
   H2O + NAD + 3-Methoxy-4-hydroxyphenylglycolaldehyde <=> 2 H+ + NADH + Vanillylmandelic acid  (cytosol)
   Genes: Rectum_out_p_ctg_gfa_seq_fa_len_linear_f_911802_910516

Subsystem: L-tryptophan degradation V (side chain pathway)